Path2Models BMID000000141969: Taurine and hypotaurine metabolism
Organism: Neisseria meningitidis serogroup C (strain 053442)
5 reactions and 13 genes.
The model assigns no subsystems; reactions are grouped by the KEGG pathway of their KEGG reaction, so a group may be only a fragment of its pathway. Arrows are two-way because the pipeline did not curate directions.

1. L-glutamate:NAD+ oxidoreductase (deaminating), EC 1.4.1.2, 1.4.1.3, 1.4.1.4
   H2O + NAD(+) + L-glutamate <=> H(+) + NADH(2-) + NH4(+) + 2-oxoglutarate  (intracellular)
   Genes: NMCC_1388 or NMCC_1621 or NMCC_0481 or MetaCyc_GJ7Z_1386_MONOMER or MetaCyc_GJ7Z_1618_MONOMER

2. L-Alanine:NAD+ oxidoreductase (deaminating), EC 1.4.1.1
   H2O + L-alanine zwitterion + NAD(+) <=> H(+) + NADH(2-) + NH4(+) + pyruvate  (intracellular)
   Genes: NMCC_1385

3. acetyl-CoA:phosphate acetyltransferase, EC 2.3.1.8
   CoA + acetyl phosphate(2-) <=> acetyl-CoA(4-) + phosphate  (intracellular)
   Genes: NMCC_0579 or MetaCyc_GJ7Z_577_MONOMER

4. (5-L-glutamyl)-peptide:taurine 5-glutamyltransferase, EC 2.3.2.2
   taurine + (5-L-Glutamyl)-peptide <=> a peptide + 5-Glutamyl-taurine  (intracellular)
   Genes: NMCC_0973

5. ATP:acetate phosphotransferase, EC 2.7.2.1, 2.7.2.15
   acetyl phosphate(2-) + ADP <=> acetate + ATP  (intracellular)
   Genes: NMCC_1423 or NMCC_1711 or MetaCyc_GJ7Z_1421_MONOMER or MetaCyc_GJ7Z_1708_MONOMER